Reactions with no subsystem in Saccharomyces cerevisiae S288C (part 121 of 132)
Subsystem of modelSCE_BGL (edkerk/pcSecYeastSpecies), a genome-scale metabolic model of Saccharomyces cerevisiae S288C. It holds 21256 reactions and 874 genes.

20115. YBL087C folding into c (YBL087C_folding_c)
   YBL087C_peptide => YBL087C_folding  (cytoplasm)

20116. YBL087C Misfolding (YBL087C_misfold_c)
   YBL087C_folding => YBL087C_misfolding  (cytoplasm)

20117. YBL087C Misfolding (YBL087C_degradation_misfolding_c)
   YBL087C_misfolding => YBL087C_subunit  (cytoplasm)

20118. r_YBL087C_subunit_degradation
   178 H2O + 178 ATP + YBL087C_subunit => 178 H+ + 178 phosphate + 4 L-glutamate + 7 L-methionine + 15 L-alanine + 2 L-glutamine + 178 ADP + 5 L-aspartate + 17 L-glycine + 10 L-arginine + 8 L-asparagine + 10 L-serine + 2 L-cysteine + 7 L-isoleucine + 7 L-proline + 3 L-threonine + 2 L-tryptophan + 2 L-tyrosine + 9 L-leucine + 11 L-lysine + 3 L-phenylalanine + 14 L-valine  (cytoplasm)

20119. YBL092W folding into c (YBL092W_folding_c)
   YBL092W_peptide => YBL092W_folding  (cytoplasm)

20120. YBL092W Misfolding (YBL092W_misfold_c)
   YBL092W_folding => YBL092W_misfolding  (cytoplasm)

20121. YBL092W Misfolding (YBL092W_degradation_misfolding_c)
   YBL092W_misfolding => YBL092W_subunit  (cytoplasm)

20122. r_YBL092W_subunit_degradation
   169 H2O + 169 ATP + YBL092W_subunit => 169 H+ + 169 phosphate + 4 L-glutamate + 3 L-methionine + 12 L-alanine + 2 L-glutamine + 169 ADP + 3 L-aspartate + 7 L-glycine + 11 L-arginine + 7 L-asparagine + 8 L-serine + 8 L-histidine + 8 L-isoleucine + 5 L-proline + 8 L-threonine + L-tryptophan + 3 L-tyrosine + 9 L-leucine + 19 L-lysine + 4 L-phenylalanine + 9 L-valine  (cytoplasm)

20123. YBR031W folding into c (YBR031W_folding_c)
   YBR031W_peptide => YBR031W_folding  (cytoplasm)

20124. YBR031W Misfolding (YBR031W_misfold_c)
   YBR031W_folding => YBR031W_misfolding  (cytoplasm)

20125. YBR031W Misfolding (YBR031W_degradation_misfolding_c)
   YBR031W_misfolding => YBR031W_subunit  (cytoplasm)

20126. r_YBR031W_subunit_degradation
   470 H2O + 470 ATP + YBR031W_subunit => 470 H+ + 470 phosphate + 16 L-glutamate + 4 L-methionine + 45 L-alanine + 12 L-glutamine + 470 ADP + 7 L-aspartate + 28 L-glycine + 25 L-arginine + 16 L-asparagine + 25 L-serine + L-cysteine + 10 L-histidine + 15 L-isoleucine + 17 L-proline + 28 L-threonine + 6 L-tryptophan + 6 L-tyrosine + 28 L-leucine + 32 L-lysine + 8 L-phenylalanine + 34 L-valine  (cytoplasm)

20127. YBR048W folding into c (YBR048W_folding_c)
   YBR048W_peptide => YBR048W_folding  (cytoplasm)

20128. YBR048W Misfolding (YBR048W_misfold_c)
   YBR048W_folding => YBR048W_misfolding  (cytoplasm)

20129. YBR048W Misfolding (YBR048W_degradation_misfolding_c)
   YBR048W_misfolding => YBR048W_subunit  (cytoplasm)

20130. r_YBR048W_subunit_degradation
   202 H2O + 202 ATP + YBR048W_subunit => 202 H+ + 202 phosphate + 4 L-glutamate + 3 L-methionine + 10 L-alanine + 6 L-glutamine + 202 ADP + 2 L-aspartate + 9 L-glycine + 12 L-arginine + 7 L-asparagine + 9 L-serine + 2 L-cysteine + 5 L-histidine + 10 L-isoleucine + 8 L-proline + 13 L-threonine + L-tryptophan + 6 L-tyrosine + 5 L-leucine + 20 L-lysine + 8 L-phenylalanine + 17 L-valine  (cytoplasm)

20131. YBR082C folding into c (YBR082C_folding_c)
   YBR082C_peptide => YBR082C_folding  (cytoplasm)

20132. YBR082C Misfolding (YBR082C_misfold_c)
   YBR082C_folding => YBR082C_misfolding  (cytoplasm)

20133. YBR082C Misfolding (YBR082C_degradation_misfolding_c)
   YBR082C_misfolding => YBR082C_subunit  (cytoplasm)

20134. r_YBR082C_subunit_degradation
   192 H2O + 192 ATP + YBR082C_subunit => 192 H+ + 192 phosphate + 5 L-glutamate + 3 L-methionine + 12 L-alanine + 2 L-glutamine + 192 ADP + 12 L-aspartate + 6 L-glycine + 4 L-arginine + 5 L-asparagine + 14 L-serine + 3 L-cysteine + 4 L-histidine + 11 L-isoleucine + 15 L-proline + 9 L-threonine + 3 L-tryptophan + 7 L-tyrosine + 13 L-leucine + 11 L-lysine + 5 L-phenylalanine + 5 L-valine  (cytoplasm)

20135. YBR084C_A folding into c (YBR084C_A_folding_c)
   YBR084C_A_peptide => YBR084C_A_folding  (cytoplasm)

20136. YBR084C_A Misfolding (YBR084C_A_misfold_c)
   YBR084C_A_folding => YBR084C_A_misfolding  (cytoplasm)

20137. YBR084C_A Misfolding (YBR084C_A_degradation_misfolding_c)
   YBR084C_A_misfolding => YBR084C_A_subunit  (cytoplasm)

20138. r_YBR084C_A_subunit_degradation
   245 H2O + 245 ATP + YBR084C_A_subunit => 245 H+ + 245 phosphate + 12 L-glutamate + 2 L-methionine + 26 L-alanine + 7 L-glutamine + 245 ADP + 7 L-aspartate + 9 L-glycine + 28 L-arginine + 8 L-asparagine + 9 L-serine + 7 L-histidine + 7 L-isoleucine + 2 L-proline + 6 L-threonine + 2 L-tryptophan + 4 L-tyrosine + 16 L-leucine + 23 L-lysine + L-phenylalanine + 14 L-valine  (cytoplasm)

20139. YBR181C folding into c (YBR181C_folding_c)
   YBR181C_peptide => YBR181C_folding  (cytoplasm)

20140. YBR181C Misfolding (YBR181C_misfold_c)
   YBR181C_folding => YBR181C_misfolding  (cytoplasm)

20141. YBR181C Misfolding (YBR181C_degradation_misfolding_c)
   YBR181C_misfolding => YBR181C_subunit  (cytoplasm)

20142. r_YBR181C_subunit_degradation
   306 H2O + 306 ATP + YBR181C_subunit => 306 H+ + 306 phosphate + 17 L-glutamate + 3 L-methionine + 18 L-alanine + 12 L-glutamine + 306 ADP + 12 L-aspartate + 17 L-glycine + 28 L-arginine + 7 L-asparagine + 9 L-serine + L-cysteine + 2 L-histidine + 12 L-isoleucine + 9 L-proline + 10 L-threonine + 5 L-tyrosine + 20 L-leucine + 28 L-lysine + 9 L-phenylalanine + 18 L-valine  (cytoplasm)

20143. YBR189W folding into c (YBR189W_folding_c)
   YBR189W_peptide => YBR189W_folding  (cytoplasm)

20144. YBR189W Misfolding (YBR189W_misfold_c)
   YBR189W_folding => YBR189W_misfolding  (cytoplasm)

20145. YBR189W Misfolding (YBR189W_degradation_misfolding_c)
   YBR189W_misfolding => YBR189W_subunit  (cytoplasm)

20146. r_YBR189W_subunit_degradation
   253 H2O + 253 ATP + YBR189W_subunit => 253 H+ + 253 phosphate + 17 L-glutamate + 3 L-methionine + 20 L-alanine + 5 L-glutamine + 253 ADP + 10 L-aspartate + 10 L-glycine + 24 L-arginine + 4 L-asparagine + 12 L-serine + 4 L-histidine + 9 L-isoleucine + 9 L-proline + 7 L-threonine + 6 L-tyrosine + 20 L-leucine + 17 L-lysine + 7 L-phenylalanine + 12 L-valine  (cytoplasm)

20147. YBR191W folding into c (YBR191W_folding_c)
   YBR191W_peptide => YBR191W_folding  (cytoplasm)

20148. YBR191W Misfolding (YBR191W_misfold_c)
   YBR191W_folding => YBR191W_misfolding  (cytoplasm)

20149. YBR191W Misfolding (YBR191W_degradation_misfolding_c)
   YBR191W_misfolding => YBR191W_subunit  (cytoplasm)

20150. r_YBR191W_subunit_degradation
   208 H2O + 208 ATP + YBR191W_subunit => 208 H+ + 208 phosphate + 8 L-glutamate + 5 L-methionine + 11 L-alanine + 9 L-glutamine + 208 ADP + 3 L-aspartate + 12 L-glycine + 14 L-arginine + 7 L-asparagine + 9 L-serine + L-cysteine + 6 L-histidine + 8 L-isoleucine + 6 L-proline + 7 L-threonine + 8 L-tyrosine + 8 L-leucine + 17 L-lysine + 5 L-phenylalanine + 17 L-valine  (cytoplasm)

20151. YBR267W folding into c (YBR267W_folding_c)
   YBR267W_peptide => YBR267W_folding  (cytoplasm)

20152. YBR267W Misfolding (YBR267W_misfold_c)
   YBR267W_folding => YBR267W_misfolding  (cytoplasm)

20153. YBR267W Misfolding (YBR267W_degradation_misfolding_c)
   YBR267W_misfolding => YBR267W_subunit  (cytoplasm)

20154. r_YBR267W_subunit_degradation
   510 H2O + 510 ATP + YBR267W_subunit => 510 H+ + 510 phosphate + 46 L-glutamate + 10 L-methionine + 19 L-alanine + 23 L-glutamine + 510 ADP + 24 L-aspartate + 15 L-glycine + 23 L-arginine + 19 L-asparagine + 27 L-serine + 7 L-cysteine + 11 L-histidine + 13 L-isoleucine + 15 L-proline + 19 L-threonine + 3 L-tryptophan + 14 L-tyrosine + 35 L-leucine + 38 L-lysine + 14 L-phenylalanine + 19 L-valine  (cytoplasm)

20155. YCR031C folding into c (YCR031C_folding_c)
   YCR031C_peptide => YCR031C_folding  (cytoplasm)

20156. YCR031C Misfolding (YCR031C_misfold_c)
   YCR031C_folding => YCR031C_misfolding  (cytoplasm)

20157. YCR031C Misfolding (YCR031C_degradation_misfolding_c)
   YCR031C_misfolding => YCR031C_subunit  (cytoplasm)

20158. r_YCR031C_subunit_degradation
   178 H2O + 178 ATP + YCR031C_subunit => 178 H+ + 178 phosphate + 4 L-glutamate + 4 L-methionine + 17 L-alanine + 4 L-glutamine + 178 ADP + 8 L-aspartate + 15 L-glycine + 15 L-arginine + 3 L-asparagine + 9 L-serine + L-cysteine + 2 L-histidine + 6 L-isoleucine + 5 L-proline + 11 L-threonine + 2 L-tyrosine + 6 L-leucine + 9 L-lysine + 3 L-phenylalanine + 14 L-valine  (cytoplasm)

20159. YDL007W folding into c (YDL007W_folding_c)
   YDL007W_peptide => YDL007W_folding  (cytoplasm)

20160. YDL007W Misfolding (YDL007W_misfold_c)
   YDL007W_folding => YDL007W_misfolding  (cytoplasm)

20161. YDL007W Misfolding (YDL007W_degradation_misfolding_c)
   YDL007W_misfolding => YDL007W_subunit  (cytoplasm)

20162. r_YDL007W_subunit_degradation
   568 H2O + 568 ATP + YDL007W_subunit => 568 H+ + 568 phosphate + 42 L-glutamate + 15 L-methionine + 20 L-alanine + 17 L-glutamine + 568 ADP + 28 L-aspartate + 32 L-glycine + 20 L-arginine + 14 L-asparagine + 28 L-serine + 4 L-cysteine + 6 L-histidine + 31 L-isoleucine + 23 L-proline + 23 L-threonine + 10 L-tyrosine + 47 L-leucine + 44 L-lysine + 10 L-phenylalanine + 24 L-valine  (cytoplasm)

20163. YDL061C folding into c (YDL061C_folding_c)
   YDL061C_peptide => YDL061C_folding  (cytoplasm)

20164. YDL061C Misfolding (YDL061C_misfold_c)
   YDL061C_folding => YDL061C_misfolding  (cytoplasm)

20165. YDL061C Misfolding (YDL061C_degradation_misfolding_c)
   YDL061C_misfolding => YDL061C_subunit  (cytoplasm)

20166. r_YDL061C_subunit_degradation
   72 H2O + 72 ATP + YDL061C_subunit => 72 H+ + 72 phosphate + 2 L-glutamate + 2 L-methionine + 2 L-alanine + 2 L-glutamine + 72 ADP + 2 L-aspartate + 4 L-glycine + 8 L-arginine + 3 L-asparagine + 4 L-serine + 4 L-cysteine + 4 L-histidine + 2 L-isoleucine + L-proline + L-threonine + L-tryptophan + 2 L-tyrosine + 2 L-leucine + 4 L-lysine + 4 L-phenylalanine + 3 L-valine  (cytoplasm)

20167. YDL075W folding into c (YDL075W_folding_c)
   YDL075W_peptide => YDL075W_folding  (cytoplasm)

20168. YDL075W Misfolding (YDL075W_misfold_c)
   YDL075W_folding => YDL075W_misfolding  (cytoplasm)

20169. YDL075W Misfolding (YDL075W_degradation_misfolding_c)
   YDL075W_misfolding => YDL075W_subunit  (cytoplasm)

20170. r_YDL075W_subunit_degradation
   146 H2O + 146 ATP + YDL075W_subunit => 146 H+ + 146 phosphate + 10 L-glutamate + 3 L-methionine + 10 L-alanine + 2 L-glutamine + 146 ADP + 5 L-aspartate + 6 L-glycine + 11 L-arginine + 4 L-asparagine + 4 L-serine + 3 L-histidine + 4 L-isoleucine + 4 L-proline + 4 L-threonine + L-tryptophan + 3 L-tyrosine + 11 L-leucine + 13 L-lysine + 3 L-phenylalanine + 13 L-valine  (cytoplasm)

20171. YDL081C folding into c (YDL081C_folding_c)
   YDL081C_peptide => YDL081C_folding  (cytoplasm)

20172. YDL081C Misfolding (YDL081C_misfold_c)
   YDL081C_folding => YDL081C_misfolding  (cytoplasm)

20173. YDL081C Misfolding (YDL081C_degradation_misfolding_c)
   YDL081C_misfolding => YDL081C_subunit  (cytoplasm)

20174. r_YDL081C_subunit_degradation
   137 H2O + 137 ATP + YDL081C_subunit => 137 H+ + 137 phosphate + 15 L-glutamate + 3 L-methionine + 20 L-alanine + L-glutamine + 137 ADP + 8 L-aspartate + 10 L-glycine + 5 L-asparagine + 8 L-serine + 5 L-isoleucine + 2 L-proline + 3 L-threonine + L-tryptophan + L-tyrosine + 11 L-leucine + 5 L-lysine + 4 L-phenylalanine + 5 L-valine  (cytoplasm)

20175. YDL082W folding into c (YDL082W_folding_c)
   YDL082W_peptide => YDL082W_folding  (cytoplasm)

20176. YDL082W Misfolding (YDL082W_misfold_c)
   YDL082W_folding => YDL082W_misfolding  (cytoplasm)

20177. YDL082W Misfolding (YDL082W_degradation_misfolding_c)
   YDL082W_misfolding => YDL082W_subunit  (cytoplasm)

20178. r_YDL082W_subunit_degradation
   258 H2O + 258 ATP + YDL082W_subunit => 258 H+ + 258 phosphate + 14 L-glutamate + 2 L-methionine + 32 L-alanine + 9 L-glutamine + 258 ADP + 6 L-aspartate + 8 L-glycine + 26 L-arginine + 9 L-asparagine + 6 L-serine + 4 L-histidine + 10 L-isoleucine + 9 L-proline + 8 L-threonine + L-tryptophan + 3 L-tyrosine + 11 L-leucine + 20 L-lysine + 8 L-phenylalanine + 14 L-valine  (cytoplasm)

20179. YDL083C folding into c (YDL083C_folding_c)
   YDL083C_peptide => YDL083C_folding  (cytoplasm)

20180. YDL083C Misfolding (YDL083C_misfold_c)
   YDL083C_folding => YDL083C_misfolding  (cytoplasm)

20181. YDL083C Misfolding (YDL083C_degradation_misfolding_c)
   YDL083C_misfolding => YDL083C_subunit  (cytoplasm)

20182. r_YDL083C_subunit_degradation
   185 H2O + 185 ATP + YDL083C_subunit => 185 H+ + 185 phosphate + 6 L-glutamate + 2 L-methionine + 12 L-alanine + 6 L-glutamine + 185 ADP + 5 L-aspartate + 12 L-glycine + 10 L-arginine + 3 L-asparagine + 11 L-serine + 3 L-histidine + 8 L-isoleucine + 6 L-proline + 6 L-threonine + 6 L-tyrosine + 11 L-leucine + 17 L-lysine + 6 L-phenylalanine + 14 L-valine  (cytoplasm)

20183. YDL097C folding into c (YDL097C_folding_c)
   YDL097C_peptide => YDL097C_folding  (cytoplasm)

20184. YDL097C Misfolding (YDL097C_misfold_c)
   YDL097C_folding => YDL097C_misfolding  (cytoplasm)

20185. YDL097C Misfolding (YDL097C_degradation_misfolding_c)
   YDL097C_misfolding => YDL097C_subunit  (cytoplasm)

20186. r_YDL097C_subunit_degradation
   564 H2O + 564 ATP + YDL097C_subunit => 564 H+ + 564 phosphate + 35 L-glutamate + 11 L-methionine + 30 L-alanine + 21 L-glutamine + 564 ADP + 28 L-aspartate + 13 L-glycine + 13 L-arginine + 19 L-asparagine + 36 L-serine + 6 L-cysteine + 10 L-histidine + 21 L-isoleucine + 7 L-proline + 21 L-threonine + L-tryptophan + 23 L-tyrosine + 57 L-leucine + 43 L-lysine + 16 L-phenylalanine + 24 L-valine  (cytoplasm)

20187. YDL130W folding into c (YDL130W_folding_c)
   YDL130W_peptide => YDL130W_folding  (cytoplasm)

20188. YDL130W Misfolding (YDL130W_misfold_c)
   YDL130W_folding => YDL130W_misfolding  (cytoplasm)

20189. YDL130W Misfolding (YDL130W_degradation_misfolding_c)
   YDL130W_misfolding => YDL130W_subunit  (cytoplasm)

20190. r_YDL130W_subunit_degradation
   137 H2O + 137 ATP + YDL130W_subunit => 137 H+ + 137 phosphate + 11 L-glutamate + 3 L-methionine + 24 L-alanine + 137 ADP + 11 L-aspartate + 12 L-glycine + 4 L-asparagine + 7 L-serine + L-histidine + 6 L-isoleucine + L-proline + 3 L-threonine + L-tryptophan + L-tyrosine + 8 L-leucine + 5 L-lysine + 5 L-phenylalanine + 4 L-valine  (cytoplasm)

20191. YDL133C_A folding into c (YDL133C_A_folding_c)
   YDL133C_A_peptide => YDL133C_A_folding  (cytoplasm)

20192. YDL133C_A Misfolding (YDL133C_A_misfold_c)
   YDL133C_A_folding => YDL133C_A_misfolding  (cytoplasm)

20193. YDL133C_A Misfolding (YDL133C_A_degradation_misfolding_c)
   YDL133C_A_misfolding => YDL133C_A_subunit  (cytoplasm)

20194. r_YDL133C_A_subunit_degradation
   32 H2O + 32 ATP + YDL133C_A_subunit => 32 H+ + 32 phosphate + 2 L-methionine + 2 L-alanine + 32 ADP + 10 L-arginine + L-serine + L-threonine + L-tryptophan + L-leucine + 7 L-lysine + L-valine  (cytoplasm)

20195. YDL136W folding into c (YDL136W_folding_c)
   YDL136W_peptide => YDL136W_folding  (cytoplasm)

20196. YDL136W Misfolding (YDL136W_misfold_c)
   YDL136W_folding => YDL136W_misfolding  (cytoplasm)

20197. YDL136W Misfolding (YDL136W_degradation_misfolding_c)
   YDL136W_misfolding => YDL136W_subunit  (cytoplasm)

20198. r_YDL136W_subunit_degradation
   156 H2O + 156 ATP + YDL136W_subunit => 156 H+ + 156 phosphate + 8 L-glutamate + 2 L-methionine + 13 L-alanine + 11 L-glutamine + 156 ADP + 2 L-aspartate + 2 L-glycine + 11 L-arginine + L-asparagine + 6 L-serine + L-cysteine + 5 L-isoleucine + 4 L-proline + 6 L-threonine + 4 L-tyrosine + 13 L-leucine + 22 L-lysine + 2 L-phenylalanine + 8 L-valine  (cytoplasm)

20199. YDL147W folding into c (YDL147W_folding_c)
   YDL147W_peptide => YDL147W_folding  (cytoplasm)

20200. YDL147W Misfolding (YDL147W_misfold_c)
   YDL147W_folding => YDL147W_misfolding  (cytoplasm)

20201. YDL147W Misfolding (YDL147W_degradation_misfolding_c)
   YDL147W_misfolding => YDL147W_subunit  (cytoplasm)

20202. r_YDL147W_subunit_degradation
   578 H2O + 578 ATP + YDL147W_subunit => 578 H+ + 578 phosphate + 45 L-glutamate + 9 L-methionine + 20 L-alanine + 24 L-glutamine + 578 ADP + 25 L-aspartate + 10 L-glycine + 15 L-arginine + 24 L-asparagine + 33 L-serine + 2 L-cysteine + 11 L-histidine + 35 L-isoleucine + 9 L-proline + 19 L-threonine + 5 L-tryptophan + 18 L-tyrosine + 61 L-leucine + 46 L-lysine + 8 L-phenylalanine + 27 L-valine  (cytoplasm)

20203. YDL184C folding into c (YDL184C_folding_c)
   YDL184C_peptide => YDL184C_folding  (cytoplasm)

20204. YDL184C Misfolding (YDL184C_misfold_c)
   YDL184C_folding => YDL184C_misfolding  (cytoplasm)

20205. YDL184C Misfolding (YDL184C_degradation_misfolding_c)
   YDL184C_misfolding => YDL184C_subunit  (cytoplasm)

20206. r_YDL184C_subunit_degradation
   32 H2O + 32 ATP + YDL184C_subunit => 32 H+ + 32 phosphate + 2 L-methionine + 2 L-alanine + 32 ADP + 10 L-arginine + L-serine + L-threonine + L-tryptophan + L-leucine + 7 L-lysine + L-valine  (cytoplasm)

20207. YDL191W folding into c (YDL191W_folding_c)
   YDL191W_peptide => YDL191W_folding  (cytoplasm)

20208. YDL191W Misfolding (YDL191W_misfold_c)
   YDL191W_folding => YDL191W_misfolding  (cytoplasm)

20209. YDL191W Misfolding (YDL191W_degradation_misfolding_c)
   YDL191W_misfolding => YDL191W_subunit  (cytoplasm)

20210. r_YDL191W_subunit_degradation
   156 H2O + 156 ATP + YDL191W_subunit => 156 H+ + 156 phosphate + 8 L-glutamate + 2 L-methionine + 13 L-alanine + 11 L-glutamine + 156 ADP + 2 L-aspartate + 2 L-glycine + 11 L-arginine + L-asparagine + 6 L-serine + L-cysteine + 5 L-isoleucine + 4 L-proline + 6 L-threonine + 4 L-tyrosine + 13 L-leucine + 22 L-lysine + 2 L-phenylalanine + 8 L-valine  (cytoplasm)

20211. YDR012W folding into c (YDR012W_folding_c)
   YDR012W_peptide => YDR012W_folding  (cytoplasm)

20212. YDR012W Misfolding (YDR012W_misfold_c)
   YDR012W_folding => YDR012W_misfolding  (cytoplasm)

20213. YDR012W Misfolding (YDR012W_degradation_misfolding_c)
   YDR012W_misfolding => YDR012W_subunit  (cytoplasm)

20214. r_YDR012W_subunit_degradation
   470 H2O + 470 ATP + YDR012W_subunit => 470 H+ + 470 phosphate + 16 L-glutamate + 4 L-methionine + 46 L-alanine + 12 L-glutamine + 470 ADP + 7 L-aspartate + 28 L-glycine + 25 L-arginine + 16 L-asparagine + 25 L-serine + L-cysteine + 10 L-histidine + 15 L-isoleucine + 17 L-proline + 27 L-threonine + 6 L-tryptophan + 6 L-tyrosine + 28 L-leucine + 32 L-lysine + 8 L-phenylalanine + 34 L-valine  (cytoplasm)

20215. YDR025W folding into c (YDR025W_folding_c)
   YDR025W_peptide => YDR025W_folding  (cytoplasm)

20216. YDR025W Misfolding (YDR025W_misfold_c)
   YDR025W_folding => YDR025W_misfolding  (cytoplasm)

20217. YDR025W Misfolding (YDR025W_degradation_misfolding_c)
   YDR025W_misfolding => YDR025W_subunit  (cytoplasm)

20218. r_YDR025W_subunit_degradation
   202 H2O + 202 ATP + YDR025W_subunit => 202 H+ + 202 phosphate + 4 L-glutamate + 3 L-methionine + 10 L-alanine + 6 L-glutamine + 202 ADP + 2 L-aspartate + 9 L-glycine + 12 L-arginine + 7 L-asparagine + 9 L-serine + 2 L-cysteine + 5 L-histidine + 10 L-isoleucine + 8 L-proline + 13 L-threonine + L-tryptophan + 6 L-tyrosine + 5 L-leucine + 20 L-lysine + 8 L-phenylalanine + 17 L-valine  (cytoplasm)

20219. YDR064W folding into c (YDR064W_folding_c)
   YDR064W_peptide => YDR064W_folding  (cytoplasm)

20220. YDR064W Misfolding (YDR064W_misfold_c)
   YDR064W_folding => YDR064W_misfolding  (cytoplasm)

20221. YDR064W Misfolding (YDR064W_degradation_misfolding_c)
   YDR064W_misfolding => YDR064W_subunit  (cytoplasm)

20222. r_YDR064W_subunit_degradation
   196 H2O + 196 ATP + YDR064W_subunit => 196 H+ + 196 phosphate + 7 L-glutamate + 4 L-methionine + 15 L-alanine + 3 L-glutamine + 196 ADP + 4 L-aspartate + 8 L-glycine + 14 L-arginine + 6 L-asparagine + 14 L-serine + 4 L-histidine + 13 L-isoleucine + 7 L-proline + 5 L-threonine + 2 L-tryptophan + 7 L-tyrosine + 14 L-leucine + 13 L-lysine + 2 L-phenylalanine + 10 L-valine  (cytoplasm)

20223. YDR101C folding into c (YDR101C_folding_c)
   YDR101C_peptide => YDR101C_folding  (cytoplasm)

20224. YDR101C Misfolding (YDR101C_misfold_c)
   YDR101C_folding => YDR101C_misfolding  (cytoplasm)

20225. YDR101C Misfolding (YDR101C_degradation_misfolding_c)
   YDR101C_misfolding => YDR101C_subunit  (cytoplasm)

20226. r_YDR101C_subunit_degradation
   770 H2O + 770 ATP + YDR101C_subunit => 770 H+ + 770 phosphate + 34 L-glutamate + 10 L-methionine + 35 L-alanine + 27 L-glutamine + 770 ADP + 31 L-aspartate + 38 L-glycine + 23 L-arginine + 23 L-asparagine + 51 L-serine + 9 L-cysteine + 15 L-histidine + 38 L-isoleucine + 27 L-proline + 52 L-threonine + 6 L-tryptophan + 15 L-tyrosine + 68 L-leucine + 40 L-lysine + 12 L-phenylalanine + 40 L-valine  (cytoplasm)

20227. YDR363W_A folding into c (YDR363W_A_folding_c)
   YDR363W_A_peptide => YDR363W_A_folding  (cytoplasm)

20228. YDR363W_A Misfolding (YDR363W_A_misfold_c)
   YDR363W_A_folding => YDR363W_A_misfolding  (cytoplasm)

20229. YDR363W_A Misfolding (YDR363W_A_degradation_misfolding_c)
   YDR363W_A_misfolding => YDR363W_A_subunit  (cytoplasm)

20230. r_YDR363W_A_subunit_degradation
   115 H2O + 115 ATP + YDR363W_A_subunit => 115 H+ + 115 phosphate + 13 L-glutamate + 2 L-methionine + 7 L-alanine + 4 L-glutamine + 115 ADP + 12 L-aspartate + L-glycine + 2 L-arginine + 8 L-asparagine + 4 L-serine + 5 L-isoleucine + L-proline + 7 L-threonine + 3 L-tryptophan + L-tyrosine + 4 L-leucine + 9 L-lysine + 3 L-phenylalanine + 4 L-valine  (cytoplasm)

20231. YDR382W folding into c (YDR382W_folding_c)
   YDR382W_peptide => YDR382W_folding  (cytoplasm)

20232. YDR382W Misfolding (YDR382W_misfold_c)
   YDR382W_folding => YDR382W_misfolding  (cytoplasm)

20233. YDR382W Misfolding (YDR382W_degradation_misfolding_c)
   YDR382W_misfolding => YDR382W_subunit  (cytoplasm)

20234. r_YDR382W_subunit_degradation
   143 H2O + 143 ATP + YDR382W_subunit => 143 H+ + 143 phosphate + 16 L-glutamate + 3 L-methionine + 23 L-alanine + 2 L-glutamine + 143 ADP + 7 L-aspartate + 14 L-glycine + L-arginine + 2 L-asparagine + 8 L-serine + 4 L-isoleucine + 2 L-proline + 2 L-threonine + 2 L-tyrosine + 9 L-leucine + 7 L-lysine + 3 L-phenylalanine + 6 L-valine  (cytoplasm)

20235. YDR394W folding into c (YDR394W_folding_c)
   YDR394W_peptide => YDR394W_folding  (cytoplasm)

20236. YDR394W Misfolding (YDR394W_misfold_c)
   YDR394W_folding => YDR394W_misfolding  (cytoplasm)

20237. YDR394W Misfolding (YDR394W_degradation_misfolding_c)
   YDR394W_misfolding => YDR394W_subunit  (cytoplasm)

20238. r_YDR394W_subunit_degradation
   556 H2O + 556 ATP + YDR394W_subunit => 556 H+ + 556 phosphate + 33 L-glutamate + 12 L-methionine + 32 L-alanine + 18 L-glutamine + 556 ADP + 31 L-aspartate + 22 L-glycine + 30 L-arginine + 17 L-asparagine + 30 L-serine + 4 L-histidine + 29 L-isoleucine + 19 L-proline + 21 L-threonine + 12 L-tyrosine + 46 L-leucine + 26 L-lysine + 12 L-phenylalanine + 35 L-valine  (cytoplasm)

20239. YDR418W folding into c (YDR418W_folding_c)
   YDR418W_peptide => YDR418W_folding  (cytoplasm)

20240. YDR418W Misfolding (YDR418W_misfold_c)
   YDR418W_folding => YDR418W_misfolding  (cytoplasm)

20241. YDR418W Misfolding (YDR418W_degradation_misfolding_c)
   YDR418W_misfolding => YDR418W_subunit  (cytoplasm)

20242. r_YDR418W_subunit_degradation
   214 H2O + 214 ATP + YDR418W_subunit => 214 H+ + 214 phosphate + 12 L-glutamate + 3 L-methionine + 16 L-alanine + 6 L-glutamine + 214 ADP + 8 L-aspartate + 13 L-glycine + 8 L-arginine + 7 L-asparagine + 10 L-serine + L-cysteine + 2 L-histidine + 15 L-isoleucine + 11 L-proline + 6 L-threonine + 2 L-tyrosine + 11 L-leucine + 18 L-lysine + 4 L-phenylalanine + 13 L-valine  (cytoplasm)

20243. YDR427W folding into c (YDR427W_folding_c)
   YDR427W_peptide => YDR427W_folding  (cytoplasm)

20244. YDR427W Misfolding (YDR427W_misfold_c)
   YDR427W_folding => YDR427W_misfolding  (cytoplasm)

20245. YDR427W Misfolding (YDR427W_degradation_misfolding_c)
   YDR427W_misfolding => YDR427W_subunit  (cytoplasm)

20246. r_YDR427W_subunit_degradation
   510 H2O + 510 ATP + YDR427W_subunit => 510 H+ + 510 phosphate + 23 L-glutamate + 9 L-methionine + 14 L-alanine + 18 L-glutamine + 510 ADP + 35 L-aspartate + 11 L-glycine + 14 L-arginine + 19 L-asparagine + 35 L-serine + L-cysteine + 8 L-histidine + 28 L-isoleucine + 9 L-proline + 19 L-threonine + 5 L-tryptophan + 14 L-tyrosine + 57 L-leucine + 35 L-lysine + 23 L-phenylalanine + 17 L-valine  (cytoplasm)

20247. YDR447C folding into c (YDR447C_folding_c)
   YDR447C_peptide => YDR447C_folding  (cytoplasm)

20248. YDR447C Misfolding (YDR447C_misfold_c)
   YDR447C_folding => YDR447C_misfolding  (cytoplasm)

20249. YDR447C Misfolding (YDR447C_degradation_misfolding_c)
   YDR447C_misfolding => YDR447C_subunit  (cytoplasm)

20250. r_YDR447C_subunit_degradation
   176 H2O + 176 ATP + YDR447C_subunit => 176 H+ + 176 phosphate + 7 L-glutamate + 3 L-methionine + 6 L-alanine + 7 L-glutamine + 176 ADP + 7 L-aspartate + 6 L-glycine + 17 L-arginine + 7 L-asparagine + 10 L-serine + L-cysteine + L-histidine + 7 L-isoleucine + 4 L-proline + 8 L-threonine + 5 L-tyrosine + 15 L-leucine + 14 L-lysine + 2 L-phenylalanine + 10 L-valine  (cytoplasm)

20251. YDR450W folding into c (YDR450W_folding_c)
   YDR450W_peptide => YDR450W_folding  (cytoplasm)

20252. YDR450W Misfolding (YDR450W_misfold_c)
   YDR450W_folding => YDR450W_misfolding  (cytoplasm)

20253. YDR450W Misfolding (YDR450W_degradation_misfolding_c)
   YDR450W_misfolding => YDR450W_subunit  (cytoplasm)

20254. r_YDR450W_subunit_degradation
   189 H2O + 189 ATP + YDR450W_subunit => 189 H+ + 189 phosphate + 7 L-glutamate + 3 L-methionine + 7 L-alanine + 8 L-glutamine + 189 ADP + 8 L-aspartate + 10 L-glycine + 16 L-arginine + 9 L-asparagine + 4 L-serine + L-cysteine + 7 L-histidine + 10 L-isoleucine + 2 L-proline + 10 L-threonine + 2 L-tryptophan + 4 L-tyrosine + 15 L-leucine + 11 L-lysine + 3 L-phenylalanine + 10 L-valine  (cytoplasm)

20255. YDR471W folding into c (YDR471W_folding_c)
   YDR471W_peptide => YDR471W_folding  (cytoplasm)

20256. YDR471W Misfolding (YDR471W_misfold_c)
   YDR471W_folding => YDR471W_misfolding  (cytoplasm)

20257. YDR471W Misfolding (YDR471W_degradation_misfolding_c)
   YDR471W_misfolding => YDR471W_subunit  (cytoplasm)

20258. r_YDR471W_subunit_degradation
   176 H2O + 176 ATP + YDR471W_subunit => 176 H+ + 176 phosphate + 9 L-glutamate + 2 L-methionine + 12 L-alanine + 4 L-glutamine + 176 ADP + 2 L-aspartate + 8 L-glycine + 8 L-arginine + 3 L-asparagine + 7 L-serine + 6 L-histidine + 4 L-isoleucine + 6 L-proline + 6 L-threonine + L-tryptophan + 4 L-tyrosine + 6 L-leucine + 23 L-lysine + 9 L-phenylalanine + 17 L-valine  (cytoplasm)

20259. YDR500C folding into c (YDR500C_folding_c)
   YDR500C_peptide => YDR500C_folding  (cytoplasm)

20260. YDR500C Misfolding (YDR500C_misfold_c)
   YDR500C_folding => YDR500C_misfolding  (cytoplasm)

20261. YDR500C Misfolding (YDR500C_degradation_misfolding_c)
   YDR500C_misfolding => YDR500C_subunit  (cytoplasm)

20262. r_YDR500C_subunit_degradation
   114 H2O + 114 ATP + YDR500C_subunit => 114 H+ + 114 phosphate + 3 L-methionine + 7 L-alanine + 2 L-glutamine + 114 ADP + 9 L-glycine + 11 L-arginine + 4 L-asparagine + 10 L-serine + 4 L-cysteine + 6 L-histidine + 2 L-proline + 9 L-threonine + L-tryptophan + 2 L-tyrosine + 2 L-leucine + 11 L-lysine + 4 L-phenylalanine + 2 L-valine  (cytoplasm)

20263. YEL054C folding into c (YEL054C_folding_c)
   YEL054C_peptide => YEL054C_folding  (cytoplasm)

20264. YEL054C Misfolding (YEL054C_misfold_c)
   YEL054C_folding => YEL054C_misfolding  (cytoplasm)

20265. YEL054C Misfolding (YEL054C_degradation_misfolding_c)
   YEL054C_misfolding => YEL054C_subunit  (cytoplasm)

20266. r_YEL054C_subunit_degradation
   214 H2O + 214 ATP + YEL054C_subunit => 214 H+ + 214 phosphate + 12 L-glutamate + 3 L-methionine + 16 L-alanine + 6 L-glutamine + 214 ADP + 8 L-aspartate + 13 L-glycine + 8 L-arginine + 7 L-asparagine + 10 L-serine + L-cysteine + 2 L-histidine + 15 L-isoleucine + 11 L-proline + 6 L-threonine + 2 L-tyrosine + 11 L-leucine + 18 L-lysine + 4 L-phenylalanine + 13 L-valine  (cytoplasm)

20267. YER012W folding into c (YER012W_folding_c)
   YER012W_peptide => YER012W_folding  (cytoplasm)

20268. YER012W Misfolding (YER012W_misfold_c)
   YER012W_folding => YER012W_misfolding  (cytoplasm)

20269. YER012W Misfolding (YER012W_degradation_misfolding_c)
   YER012W_misfolding => YER012W_subunit  (cytoplasm)

20270. r_YER012W_subunit_degradation
   257 H2O + 257 ATP + YER012W_subunit => 257 H+ + 257 phosphate + 11 L-glutamate + 6 L-methionine + 10 L-alanine + 13 L-glutamine + 257 ADP + 17 L-aspartate + 13 L-glycine + 11 L-arginine + 3 L-asparagine + 15 L-serine + L-cysteine + 4 L-histidine + 14 L-isoleucine + 7 L-proline + 8 L-threonine + 11 L-tyrosine + 19 L-leucine + 14 L-lysine + 7 L-phenylalanine + 15 L-valine  (cytoplasm)

20271. YER021W folding into c (YER021W_folding_c)
   YER021W_peptide => YER021W_folding  (cytoplasm)

20272. YER021W Misfolding (YER021W_misfold_c)
   YER021W_folding => YER021W_misfolding  (cytoplasm)

20273. YER021W Misfolding (YER021W_degradation_misfolding_c)
   YER021W_misfolding => YER021W_subunit  (cytoplasm)

20274. r_YER021W_subunit_degradation
   679 H2O + 679 ATP + YER021W_subunit => 679 H+ + 679 phosphate + 36 L-glutamate + 14 L-methionine + 22 L-alanine + 20 L-glutamine + 679 ADP + 39 L-aspartate + 12 L-glycine + 19 L-arginine + 35 L-asparagine + 51 L-serine + 7 L-cysteine + 13 L-histidine + 36 L-isoleucine + 11 L-proline + 27 L-threonine + 3 L-tryptophan + 23 L-tyrosine + 71 L-leucine + 40 L-lysine + 21 L-phenylalanine + 24 L-valine  (cytoplasm)

20275. YER056C_A folding into c (YER056C_A_folding_c)
   YER056C_A_peptide => YER056C_A_folding  (cytoplasm)

20276. YER056C_A Misfolding (YER056C_A_misfold_c)
   YER056C_A_folding => YER056C_A_misfolding  (cytoplasm)

20277. YER056C_A Misfolding (YER056C_A_degradation_misfolding_c)
   YER056C_A_misfolding => YER056C_A_subunit  (cytoplasm)

20278. r_YER056C_A_subunit_degradation
   157 H2O + 157 ATP + YER056C_A_subunit => 157 H+ + 157 phosphate + 6 L-glutamate + 2 L-methionine + 11 L-alanine + 6 L-glutamine + 157 ADP + L-aspartate + 7 L-glycine + 13 L-arginine + 4 L-asparagine + 7 L-serine + 4 L-cysteine + 2 L-histidine + 7 L-isoleucine + 4 L-proline + 9 L-threonine + 3 L-tyrosine + 5 L-leucine + 19 L-lysine + 2 L-phenylalanine + 10 L-valine  (cytoplasm)

20279. YER074W folding into c (YER074W_folding_c)
   YER074W_peptide => YER074W_folding  (cytoplasm)

20280. YER074W Misfolding (YER074W_misfold_c)
   YER074W_folding => YER074W_misfolding  (cytoplasm)

20281. YER074W Misfolding (YER074W_degradation_misfolding_c)
   YER074W_misfolding => YER074W_subunit  (cytoplasm)

20282. r_YER074W_subunit_degradation
   175 H2O + 175 ATP + YER074W_subunit => 175 H+ + 175 phosphate + 8 L-glutamate + 2 L-methionine + 13 L-alanine + 5 L-glutamine + 175 ADP + 6 L-aspartate + 9 L-glycine + 14 L-arginine + 6 L-asparagine + 7 L-serine + L-histidine + 3 L-isoleucine + 3 L-proline + 5 L-threonine + 4 L-tyrosine + 9 L-leucine + 19 L-lysine + 7 L-phenylalanine + 15 L-valine  (cytoplasm)

20283. YER094C folding into c (YER094C_folding_c)
   YER094C_peptide => YER094C_folding  (cytoplasm)

20284. YER094C Misfolding (YER094C_misfold_c)
   YER094C_folding => YER094C_misfolding  (cytoplasm)

20285. YER094C Misfolding (YER094C_degradation_misfolding_c)
   YER094C_misfolding => YER094C_subunit  (cytoplasm)

20286. r_YER094C_subunit_degradation
   266 H2O + 266 ATP + YER094C_subunit => 266 H+ + 266 phosphate + 14 L-glutamate + 6 L-methionine + 14 L-alanine + 5 L-glutamine + 266 ADP + 13 L-aspartate + 18 L-glycine + 8 L-arginine + 7 L-asparagine + 16 L-serine + 4 L-cysteine + 2 L-histidine + 14 L-isoleucine + 7 L-proline + 10 L-threonine + L-tryptophan + 8 L-tyrosine + 19 L-leucine + 13 L-lysine + 12 L-phenylalanine + 15 L-valine  (cytoplasm)

20287. YER102W folding into c (YER102W_folding_c)
   YER102W_peptide => YER102W_folding  (cytoplasm)

20288. YER102W Misfolding (YER102W_misfold_c)
   YER102W_folding => YER102W_misfolding  (cytoplasm)

20289. YER102W Misfolding (YER102W_degradation_misfolding_c)
   YER102W_misfolding => YER102W_subunit  (cytoplasm)

20290. r_YER102W_subunit_degradation
   260 H2O + 260 ATP + YER102W_subunit => 260 H+ + 260 phosphate + 14 L-glutamate + 2 L-methionine + 23 L-alanine + 7 L-glutamine + 260 ADP + 3 L-aspartate + 16 L-glycine + 22 L-arginine + 8 L-asparagine + 17 L-serine + 2 L-cysteine + 4 L-histidine + 11 L-isoleucine + 4 L-proline + 12 L-threonine + 3 L-tryptophan + 6 L-tyrosine + 10 L-leucine + 22 L-lysine + 7 L-phenylalanine + 8 L-valine  (cytoplasm)

20291. YER117W folding into c (YER117W_folding_c)
   YER117W_peptide => YER117W_folding  (cytoplasm)

20292. YER117W Misfolding (YER117W_misfold_c)
   YER117W_folding => YER117W_misfolding  (cytoplasm)

20293. YER117W Misfolding (YER117W_degradation_misfolding_c)
   YER117W_misfolding => YER117W_subunit  (cytoplasm)

20294. r_YER117W_subunit_degradation
   178 H2O + 178 ATP + YER117W_subunit => 178 H+ + 178 phosphate + 4 L-glutamate + 7 L-methionine + 15 L-alanine + 2 L-glutamine + 178 ADP + 5 L-aspartate + 17 L-glycine + 10 L-arginine + 8 L-asparagine + 10 L-serine + 2 L-cysteine + 7 L-isoleucine + 7 L-proline + 3 L-threonine + 2 L-tryptophan + 2 L-tyrosine + 9 L-leucine + 11 L-lysine + 3 L-phenylalanine + 14 L-valine  (cytoplasm)

20295. YER131W folding into c (YER131W_folding_c)
   YER131W_peptide => YER131W_folding  (cytoplasm)

20296. YER131W Misfolding (YER131W_misfold_c)
   YER131W_folding => YER131W_misfolding  (cytoplasm)

20297. YER131W Misfolding (YER131W_degradation_misfolding_c)
   YER131W_misfolding => YER131W_subunit  (cytoplasm)

20298. r_YER131W_subunit_degradation
   154 H2O + 154 ATP + YER131W_subunit => 154 H+ + 154 phosphate + 4 L-glutamate + 3 L-methionine + 16 L-alanine + L-glutamine + 154 ADP + 4 L-aspartate + 3 L-glycine + 16 L-arginine + 8 L-asparagine + 8 L-serine + 4 L-cysteine + 3 L-histidine + 6 L-isoleucine + 9 L-proline + L-threonine + 4 L-tyrosine + 4 L-leucine + 15 L-lysine + L-phenylalanine + 10 L-valine  (cytoplasm)

20299. YER143W folding into c (YER143W_folding_c)
   YER143W_peptide => YER143W_folding  (cytoplasm)

20300. YER143W Misfolding (YER143W_misfold_c)
   YER143W_folding => YER143W_misfolding  (cytoplasm)

20301. YER143W Misfolding (YER143W_degradation_misfolding_c)
   YER143W_misfolding => YER143W_subunit  (cytoplasm)

20302. r_YER143W_subunit_degradation
   556 H2O + 556 ATP + YER143W_subunit => 556 H+ + 556 phosphate + 25 L-glutamate + 14 L-methionine + 31 L-alanine + 24 L-glutamine + 556 ADP + 30 L-aspartate + 27 L-glycine + 22 L-arginine + 19 L-asparagine + 21 L-serine + 3 L-cysteine + 3 L-histidine + 32 L-isoleucine + 26 L-proline + 39 L-threonine + 10 L-tyrosine + 51 L-leucine + 21 L-lysine + 15 L-phenylalanine + 16 L-valine  (cytoplasm)

20303. YFL007W folding into c (YFL007W_folding_c)
   YFL007W_peptide => YFL007W_folding  (cytoplasm)

20304. YFL007W Misfolding (YFL007W_misfold_c)
   YFL007W_folding => YFL007W_misfolding  (cytoplasm)

20305. YFL007W Misfolding (YFL007W_degradation_misfolding_c)
   YFL007W_misfolding => YFL007W_subunit  (cytoplasm)

20306. r_YFL007W_subunit_degradation
   2785 H2O + 2785 ATP + YFL007W_subunit => 2785 H+ + 2785 phosphate + 128 L-glutamate + 48 L-methionine + 105 L-alanine + 76 L-glutamine + 2785 ADP + 157 L-aspartate + 75 L-glycine + 92 L-arginine + 116 L-asparagine + 175 L-serine + 28 L-cysteine + 57 L-histidine + 151 L-isoleucine + 78 L-proline + 109 L-threonine + 20 L-tryptophan + 85 L-tyrosine + 250 L-leucine + 139 L-lysine + 115 L-phenylalanine + 140 L-valine  (cytoplasm)

20307. YFL034C_A folding into c (YFL034C_A_folding_c)
   YFL034C_A_peptide => YFL034C_A_folding  (cytoplasm)

20308. YFL034C_A Misfolding (YFL034C_A_misfold_c)
   YFL034C_A_folding => YFL034C_A_misfolding  (cytoplasm)

20309. YFL034C_A Misfolding (YFL034C_A_degradation_misfolding_c)
   YFL034C_A_misfolding => YFL034C_A_subunit  (cytoplasm)

20310. r_YFL034C_A_subunit_degradation
   158 H2O + 158 ATP + YFL034C_A_subunit => 158 H+ + 158 phosphate + 8 L-glutamate + 2 L-methionine + 6 L-alanine + 5 L-glutamine + 158 ADP + 10 L-aspartate + 6 L-glycine + 4 L-arginine + 6 L-asparagine + 10 L-serine + L-histidine + 7 L-isoleucine + 4 L-proline + 8 L-threonine + L-tryptophan + 7 L-tyrosine + 8 L-leucine + 13 L-lysine + 4 L-phenylalanine + 13 L-valine  (cytoplasm)

20311. YFR004W folding into c (YFR004W_folding_c)
   YFR004W_peptide => YFR004W_folding  (cytoplasm)

20312. YFR004W Misfolding (YFR004W_misfold_c)
   YFR004W_folding => YFR004W_misfolding  (cytoplasm)

20313. YFR004W Misfolding (YFR004W_degradation_misfolding_c)
   YFR004W_misfolding => YFR004W_subunit  (cytoplasm)

20314. r_YFR004W_subunit_degradation
   397 H2O + 397 ATP + YFR004W_subunit => 397 H+ + 397 phosphate + 24 L-glutamate + 17 L-methionine + 19 L-alanine + 14 L-glutamine + 397 ADP + 18 L-aspartate + 19 L-glycine + 12 L-arginine + 16 L-asparagine + 21 L-serine + L-cysteine + 8 L-histidine + 13 L-isoleucine + 6 L-proline + 19 L-threonine + 3 L-tryptophan + 10 L-tyrosine + 27 L-leucine + 24 L-lysine + 6 L-phenylalanine + 30 L-valine  (cytoplasm)

20315. YFR010W folding into c (YFR010W_folding_c)
   YFR010W_peptide => YFR010W_folding  (cytoplasm)

20316. YFR010W Misfolding (YFR010W_misfold_c)
   YFR010W_folding => YFR010W_misfolding  (cytoplasm)

20317. YFR010W Misfolding (YFR010W_degradation_misfolding_c)
   YFR010W_misfolding => YFR010W_subunit  (cytoplasm)

20318. r_YFR010W_subunit_degradation
   648 H2O + 648 ATP + YFR010W_subunit => 648 H+ + 648 phosphate + 46 L-glutamate + 12 L-methionine + 23 L-alanine + 26 L-glutamine + 648 ADP + 26 L-aspartate + 27 L-glycine + 21 L-arginine + 31 L-asparagine + 39 L-serine + 5 L-cysteine + 7 L-histidine + 27 L-isoleucine + 19 L-proline + 24 L-threonine + 3 L-tryptophan + 17 L-tyrosine + 42 L-leucine + 50 L-lysine + 26 L-phenylalanine + 29 L-valine  (cytoplasm)

20319. YFR031C_A folding into c (YFR031C_A_folding_c)
   YFR031C_A_peptide => YFR031C_A_folding  (cytoplasm)

20320. YFR031C_A Misfolding (YFR031C_A_misfold_c)
   YFR031C_A_folding => YFR031C_A_misfolding  (cytoplasm)

20321. YFR031C_A Misfolding (YFR031C_A_degradation_misfolding_c)
   YFR031C_A_misfolding => YFR031C_A_subunit  (cytoplasm)